One subsystem of AGORA2 Enterococcus faecium LCT EF90, a genome-scale metabolic model of Enterococcus faecium LCT EF90, version 2.01: 18 reactions and 30 genes.

1. Methyltransferase, EC 2.1.1.-
   5 Methyltetrahydropteroyltri L glutamate + S-Adenosyl-L-homocysteine + H+ ⇌ S-Adenosyl-L-methionine + Tetrahydropteroyltri L glutamate  (cytosol)
   Genes: WP_002293466.1

2. S-adenosyl-L-methionine:S-adenosyl-L-methionine 3-amino-3-carboxypropyltransferase
   3 S-Adenosyl-L-methionine ⇌ 3 5-Methylthioadenosine + 4 H+ + Nicotianamine  (cytosol)
   Genes: WP_002292689.1 or W75_RS0109590

3. Adenosylhomocysteinase, EC 3.3.1.1
   S-Adenosyl-L-homocysteine + H2O ⇌ Adenosine + L-homocysteine  (cytosol)
   Genes: WP_002293246.1 or WP_002314540.1

4. Cystathionine Beta-Synthase, EC 4.2.1.22
   L-homocysteine + L-serine → L-cystathionine + H2O  (cytosol)
   Genes: 1167697.3.1790_5.peg or 1167697.3.520_8.peg

5. Cystathionine G-Lyase, EC 4.4.1.1
   L-cystathionine + H2O → 2-Oxobutanoate + L-cysteine + Ammonium  (cytosol)
   Genes: W75_RS0103330

6. Cysteine Desulfhydrase, EC 4.4.1.1
   L-cysteine + H2O → Hydrogen sulfide + Ammonium + Pyruvate  (cytosol)
   Genes: W75_RS0103330 or (WP_002292688.1 or W75_RS0113530)

7. cysteine synthase, EC 2.5.1.47
   O-Acetyl-L-serine + Hydrogen sulfide → Acetate + L-cysteine + H+  (cytosol)
   Genes: 1167697.3.1790_5.peg or 1167697.3.520_8.peg

8. cysteine synthase (Thiosulfate), EC 2.5.1.47
   O-Acetyl-L-serine + Reduced thioredoxin + thiosulfate(2-) ⇌ Acetate + L-cysteine + H+ + Sulfite + Oxidized thioredoxin  (cytosol)
   Genes: WP_002292689.1 or W75_RS0109590

9. O-Acetyl-L-homoserine succinate-lyase (adding cysteine), EC 2.5.1.48
   O-Acetyl-L-homoserine + L-cysteine → Acetate + L-cystathionine + H+  (cytosol)
   Genes: 1167697.3.2605.peg

10. 3-sulfolactate bisulfite-lyase
   3-Sulfolactate ⇌ H+ + Pyruvate + Sulfite  (cytosol)
   Genes: W75_RS0102005 or WP_002292836.1

11. L-methionine-S-oxide reductase, reversible, EC 1.8.4.13, 1.8.4.14
   L-Methionine Sulfoxide + Reduced thioredoxin ⇌ H2O + L-methionine + Oxidized thioredoxin  (cytosol)
   Genes: W75_RS0110145 or W75_RS0104040 or W75_RS0104165 or W75_RS0105865

12. Methionine Adenosyltransferase, EC 2.5.1.6
   ATP + H2O + L-methionine → S-Adenosyl-L-methionine + phosphate + Diphosphate  (cytosol)
   Genes: W75_RS0106465

13. 5 methyltetrahydropteroyltriglutamate homocysteine S methyltransferase, EC 2.1.1.14
   5 Methyltetrahydropteroyltri L glutamate + L-homocysteine → L-methionine + Tetrahydropteroyltri L glutamate  (cytosol)
   Genes: 1167697.3.1574_20.peg or 1167697.3.309_20.peg

14. S-adenosylhomocysteine nucleosidase reversible, EC 3.2.2.9
   S-Adenosyl-L-homocysteine + H2O ⇌ Adenine + S-Ribosyl-L-homocysteine  (cytosol)
   Genes: W75_RS0103005 and W75_RS0103005

15. S-ribosylhomocysteine cleavage enzyme, EC 4.4.1.21
   S-Ribosyl-L-homocysteine → 4,5-dihydroxy-2,3-pentanedione + L-homocysteine  (cytosol)
   Genes: W75_RS0103335

16. 3-Mercaptolactate:NAD+ Oxidoreductase, EC 1.1.1.27
   3-Mercaptolactate + NAD+ ⇌ H+ + 3-mercaptopyruvate + NADH  (cytosol)
   Genes: E6A31_RS12500 or WP_002329192.1 or W75_RS0106375 or W75_RS0109250

17. Serine acetyltransferase (EC 2.3.1.30)
   Acetyl-CoA + L-serine → O-Acetyl-L-serine + CoA  (cytosol)
   Genes: 1167697.3.1093_1.peg or 1167697.3.510_3.peg

18. L-Serine Ammonia-Lyase Ec:4.3.1.17
   L-serine → Ammonium + Pyruvate  (cytosol)
   Genes: W75_RS0107085 and W75_RS0107090

Subsystem: Methionine and cysteine metabolism